A KEGG organism pathway
Organism: Streptomyces explomaris (Prokaryotes > Bacteria > Actinomycetota > Streptomyces)
Projected from a reference pathway through KEGG orthologs, so not all of it need apply to this organism.
Only part of this genome's gene assignments is listed here.

Reaction sequence 1:
(1) UMP <=> UDP. ATP + UMP <=> ADP + UDP (R00158, EC 2.7.4.22). Catalysed by uridylate kinase: pyrH (SLV14_002212).
(2) UDP <=> UTP. ATP + UDP <=> ADP + UTP (R00156, EC 2.7.4.6). Catalysed by nucleoside-diphosphate kinase: ndk (SLV14_005301).
(3) UTP => CTP. ATP + UTP + Ammonia <=> ADP + Orthophosphate + CTP (R00571, EC 6.3.4.2). Catalysed by CTP synthase: SLV14_006148. Alternatively: ATP + UTP + L-Glutamine + H2O <=> ADP + Orthophosphate + CTP + L-Glutamate (R00573, EC 6.3.4.2). Catalysed by CTP synthase: SLV14_006148.
(4) CTP <=> CDP. ATP + CDP <=> ADP + CTP (R00570, EC 2.7.4.6). Catalysed by nucleoside-diphosphate kinase: ndk.

Reaction sequence 2 (genes listed for only part of it):
(1) UDP <=> dUDP. Reaction R02018.
(2) dUDP <=> dUTP. ATP + dUDP <=> ADP + dUTP (R02331, EC 2.7.4.6). Catalysed by nucleoside-diphosphate kinase: ndk.
(3) dUTP => dUMP. dUTP + H2O <=> dUMP + Diphosphate (R02100, EC 3.6.1.23). Catalysed by dUTP diphosphatase: dut (SLV14_002010).
(4) dUMP => dTMP. 5,10-Methylenetetrahydrofolate + dUMP + NADPH + H+ <=> Tetrahydrofolate + dTMP + NADP+ (R06613, EC 2.1.1.148). Catalysed by thymidylate synthase (FAD): thyX (SLV14_002134).
(5) dTMP => dTDP. ATP + dTMP <=> ADP + dTDP (R02094, EC 2.7.4.9). Catalysed by dTMP kinase: tmk (SLV14_003646).
(6) dTDP <=> dTTP. ATP + dTDP <=> ADP + dTTP (R02093, EC 2.7.4.6). Catalysed by nucleoside-diphosphate kinase: ndk.

Reaction sequence 3 (genes listed for only part of it):
(1) IMP => N6-(1,2-Dicarboxyethyl)-AMP. Reaction R01135.
(2) N6-(1,2-Dicarboxyethyl)-AMP => AMP. N6-(1,2-Dicarboxyethyl)-AMP <=> Fumarate + AMP (R01083, EC 4.3.2.2). Catalysed by adenylosuccinate lyase: purB (SLV14_000719).
(3) AMP <=> ADP. Reaction R00127 or R00333.
(4) ADP <=> ATP. ATP + NDP <=> ADP + Nucleoside triphosphate (R00331, EC 2.7.4.6). Catalysed by nucleoside-diphosphate kinase: ndk.

Reaction sequence 4 (genes listed for only part of it):
(1) IMP => Xanthosine 5'-phosphate. Reaction R01130.
(2) Xanthosine 5'-phosphate => GMP. ATP + Xanthosine 5'-phosphate + Ammonia <=> AMP + Diphosphate + GMP (R01230, EC 6.3.5.2). Catalysed by GMP synthase (glutamine-hydrolysing): guaA (SLV14_003087). Alternatively: ATP + Xanthosine 5'-phosphate + L-Glutamine + H2O <=> AMP + Diphosphate + GMP + L-Glutamate (R01231, EC 6.3.5.2). Catalysed by GMP synthase (glutamine-hydrolysing): guaA.
(3) GMP <=> GDP. ATP + GMP <=> ADP + GDP (R00332, EC 2.7.4.8). Catalysed by guanylate kinase: gmk (SLV14_006531).
(4) GDP <=> GTP. ATP + GDP <=> ADP + GTP (R00330, EC 2.7.4.6). Catalysed by nucleoside-diphosphate kinase: ndk.

Reaction sequence 5 (genes listed for only part of it):
(1) ADP => dADP. Reaction R02017.
(2) dADP <=> dATP. ATP + dADP <=> ADP + dATP (R01137, EC 2.7.4.6). Catalysed by nucleoside-diphosphate kinase: ndk.
(3) New starting compound: GDP => dGDP. Reaction R02019.
(4) dGDP <=> dGTP. ATP + dGDP <=> ADP + dGTP (R01857, EC 2.7.4.6). Catalysed by nucleoside-diphosphate kinase: ndk.
(5) New starting compound: CDP => dCDP. Reaction R02024.
(6) dCDP <=> dCTP. ATP + dCDP <=> ADP + dCTP (R02326, EC 2.7.4.6). Catalysed by nucleoside-diphosphate kinase: ndk.
(7) New starting compound: UDP <=> dUDP. Reaction R02018.
(8) dUDP <=> dUTP. Reaction R02331 (ndk), as in step 2 of reaction sequence 2.

Further reactions:
IMP => Inosine. IMP + H2O <=> Inosine + Orthophosphate (R01126, EC 3.1.3.5). Catalysed by 5'-nucleotidase: SLV14_003291, SLV14_006414.
AMP => Adenosine. AMP + H2O <=> Adenosine + Orthophosphate (R00183, EC 3.1.3.5). Catalysed by 5'-nucleotidase: SLV14_003291, SLV14_006414.
GMP => Guanosine. GMP + H2O <=> Guanosine + Orthophosphate (R01227, EC 3.1.3.5). Catalysed by 5'-nucleotidase: SLV14_003291, SLV14_006414.
Hypoxanthine => IMP. IMP + Diphosphate <=> Hypoxanthine + 5-Phospho-alpha-D-ribose 1-diphosphate (R01132, EC 2.4.2.8). Catalysed by hypoxanthine phosphoribosyltransferase: hpt (SLV14_003436).
GMP => IMP. IMP + Ammonia + NADP+ <=> GMP + NADPH + H+ (R01134, EC 1.7.1.7). Catalysed by GMP reductase: SLV14_006543.
dGTP => Deoxyguanosine. dGTP + H2O <=> Deoxyguanosine + Triphosphate (R01856, EC 3.1.5.1). Catalysed by dGTPase: dgt (SLV14_002389).
dGMP => Deoxyguanosine. dGMP + H2O <=> Deoxyguanosine + Orthophosphate (R01968, EC 3.1.3.5). Catalysed by 5'-nucleotidase: SLV14_003291, SLV14_006414.
Guanine => GMP. GMP + Diphosphate <=> Guanine + 5-Phospho-alpha-D-ribose 1-diphosphate (R01229, EC 2.4.2.8). Catalysed by hypoxanthine phosphoribosyltransferase: hpt.
dGMP <=> dGDP. ATP + dGMP <=> ADP + dGDP (R02090, EC 2.7.4.8). Catalysed by guanylate kinase: gmk.
Uracil => UMP. UMP + Diphosphate <=> Uracil + 5-Phospho-alpha-D-ribose 1-diphosphate (R00966, EC 2.4.2.9). Catalysed by uracil phosphoribosyltransferase: upp (SLV14_003809); pyrimidine operon attenuation protein / uracil phosphoribosyltransferase: pyrR (SLV14_006522).
UMP => Uridine. UMP + H2O <=> Uridine + Orthophosphate (R00963, EC 3.1.3.5). Catalysed by 5'-nucleotidase: SLV14_003291, SLV14_006414.
CMP => Cytidine. CMP + H2O <=> Cytidine + Orthophosphate (R00511, EC 3.1.3.5). Catalysed by 5'-nucleotidase: SLV14_003291, SLV14_006414.
CMP <=> CDP. ATP + CMP <=> ADP + CDP (R00512, EC 2.7.4.25). Catalysed by CMP/dCMP kinase: cmk (SLV14_006160).
dUMP => dUDP. ATP + dUMP <=> ADP + dUDP (R02098, EC 2.7.4.9). Catalysed by dTMP kinase: tmk.
dUMP => Deoxyuridine. dUMP + H2O <=> Deoxyuridine + Orthophosphate (R02102, EC 3.1.3.5). Catalysed by 5'-nucleotidase: SLV14_003291, SLV14_006414.
dCMP => Deoxycytidine. dCMP + H2O <=> Deoxycytidine + Orthophosphate (R01664, EC 3.1.3.5). Catalysed by 5'-nucleotidase: SLV14_003291, SLV14_006414.
dCMP <=> dCDP. ATP + dCMP <=> ADP + dCDP (R01665, EC 2.7.4.25). Catalysed by CMP/dCMP kinase: cmk.
dCTP => dUTP. dCTP + H2O <=> dUTP + Ammonia (R02325, EC 3.5.4.13). Catalysed by dCTP deaminase: dcd (SLV14_004245).
dTMP => Thymidine. dTMP + H2O <=> Thymidine + Orthophosphate (R01569, EC 3.1.3.5). Catalysed by 5'-nucleotidase: SLV14_003291, SLV14_006414.
Adenosine <=> AMP. ATP + Adenosine <=> ADP + AMP (R00185, EC 2.7.1.20). Catalysed by adenosine kinase: SLV14_005770.
Xanthine => Xanthosine 5'-phosphate. Xanthosine 5'-phosphate + Diphosphate <=> Xanthine + 5-Phospho-alpha-D-ribose 1-diphosphate (R02142, EC 2.4.2.8). Catalysed by hypoxanthine phosphoribosyltransferase: hpt.
Xanthosine 5'-phosphate => Xanthosine. Xanthosine 5'-phosphate + H2O <=> Xanthosine + Orthophosphate (R02719, EC 3.1.3.5). Catalysed by 5'-nucleotidase: SLV14_003291, SLV14_006414.
XTP => Xanthosine 5'-phosphate. XTP + H2O <=> Xanthosine 5'-phosphate + Diphosphate (R02720, EC 3.6.1.66). Catalysed by XTP/dITP diphosphohydrolase: rdgB (SLV14_005067).
dIDP <=> dITP. ATP + dIDP <=> ADP + dITP (R03530, EC 2.7.4.6). Catalysed by nucleoside-diphosphate kinase: ndk.
dITP => 2'-Deoxyinosine 5'-phosphate. dITP + H2O <=> 2'-Deoxyinosine 5'-phosphate + Diphosphate (R03531, EC 3.6.1.66). Catalysed by XTP/dITP diphosphohydrolase: rdgB.
2'-Deoxyinosine 5'-phosphate => Deoxyinosine. 2'-Deoxyinosine 5'-phosphate + H2O <=> Deoxyinosine + Orthophosphate (R12958, EC 3.1.3.5). Catalysed by 5'-nucleotidase: SLV14_003291, SLV14_006414.
IDP <=> ITP. ATP + IDP <=> ADP + ITP (R00722, EC 2.7.4.6). Catalysed by nucleoside-diphosphate kinase: ndk.
dAMP => Deoxyadenosine. dAMP + H2O <=> Deoxyadenosine + Orthophosphate (R02088, EC 3.1.3.5). Catalysed by 5'-nucleotidase: SLV14_003291, SLV14_006414.

The pathway described above: Nucleotide metabolism - Streptomyces explomaris
KEGG pathway sexp01232
Class: Pathway map

Modules complete in this genome:
Adenine ribonucleotide biosynthesis, IMP => ADP,ATP (M00049)
Pyrimidine ribonucleotide biosynthesis, UMP => UDP/UTP,CDP/CTP (M00052)
Pyrimidine deoxyribonucleotide biosynthesis, UDP => dTTP (M00938)
